Path2Models BMID000000141398: Benzoxazinoid biosynthesis
Organism: Prevotella denticola (strain F0289)
1 reaction.
The model assigns no subsystems; reactions are grouped by the KEGG pathway of their KEGG reaction, so a group may be only a fragment of its pathway. Arrows are two-way because the pipeline did not curate directions.

1. (1S,2R)-1-C-(indol-3-yl)glycerol 3-phosphate D-glyceraldehyde-3-phosphate-lyase (MNXR5141_i), EC 4.1.2.8, 4.2.1.20
   indole + D-glyceraldehyde 3-phosphate <=> (1S,2R)-1-C-(indol-3-yl)glycerol 3-phosphate(2-)  (intracellular)